Lactobacillus fructivorans strain DSM 20350 (Tjmoutinho/Lactobacillus): Pentose and glucuronate interconversions
Organism: Fructilactobacillus fructivorans
6 reactions and 6 genes.
The model file names no subsystems; reactions are grouped by the subsystem or pathway that their identifiers have in BiGG, VMH, KEGG or MetaCyc, so a group may be only a fragment of its pathway.

1. D-xylose aldose-ketose-isomerase (rxn01044_c), EC 5.3.1.5
   Xylose <-> D-Lyxulose  (cytosol)
   Genes: 1614_._10_._peg_._786

2. ATP:D-xylulose 5-phosphotransferase (rxn01199_c), EC 2.7.1.17
   ATP + D-Lyxulose <-> ADP + H+ + D-Xylulose5-phosphate  (cytosol)
   Genes: 1614_._10_._peg_._1349

3. UTP:alpha-D-glucose-1-phosphate uridylyltransferase (rxn00213_c), EC 2.7.7.9
   UTP + Glucose-1-phosphate <-> PPi + UDP-glucose  (cytosol)
   Genes: 1614_._10_._peg_._729

4. L-Arabitol:NADP+ 1-oxidoreductase (rxn01291_c), EC 1.1.1.21
   NADP + L-Lyxitol <-> NADPH + H+ + L-Arabinose  (cytosol)
   Genes: 1614_._10_._peg_._453

5. L-Arabinose aldose-ketose-isomerase (rxn01292_c), EC 5.3.1.4
   L-Arabinose <-> L-Ribulose  (cytosol)
   Genes: 1614_._10_._peg_._494

6. L-xylulose 1-phosphate glycolaldehyde-lyase (glycerone-phosphate-forming) (rxn01308_c), EC 4.1.2.19
   L-Xylulose 1-phosphate <-> Glycerone-phosphate + Glycolaldehyde  (cytosol)
   Genes: 1614_._10_._peg_._665

Genes: 1614_._10_._peg_._1349, 1614_._10_._peg_._494, 1614_._10_._peg_._786, 1614_._10_._peg_._729, 1614_._10_._peg_._453, 1614_._10_._peg_._665